One subsystem of 2775506928_genes (wtscott31/megasphaera-mjr8396c-gem), a genome-scale metabolic model of an organism or community that the file does not name: 3 reactions and 4 genes.

1. (S)-malate:NAD+ oxidoreductase, EC 1.1.1.37
   NAD + L-Malate ⇌ H+ + NADH + Oxaloacetate  (cytosol)

2. (S)-2-Methyl-3-oxopropanoyl-CoA:pyruvate carboxyltransferase, EC 2.1.3.1
   Pyruvate + D-methylmalonyl-CoA ⇌ Oxaloacetate + Propionyl-CoA  (cytosol)
   Genes: 2776381754 or 2776382307 or 2776383247

3. (S)-malate hydro-lyase (fumarate-forming), EC 4.2.1.2
   L-Malate ⇌ H2O + Fumarate  (cytosol)
   Genes: 2776383191

Genes: 2776381754, 2776382307, 2776383247, 2776383191

Subsystem: pyruvate fermentation to propanoate I